A KEGG organism pathway
Organism: Paraburkholderia xenovorans LB400 (Prokaryotes > Bacteria > Betaproteobacteria > Paraburkholderia)
Projected from a reference pathway through KEGG orthologs, so not all of it need apply to this organism.

Reaction sequence 1
(1) Nitrate => Nitrite. Nitrite + Acceptor + H2O <=> Nitrate + Reduced acceptor (R00798, EC 1.7.99.-). Catalysed by nitrate reductase (cytochrome): napA (DR64_8074); nitrate reductase (cytochrome), electron transfer subunit: napB (DR64_8073). Alternatively: 2 Ferrocytochrome + Nitrate <=> 2 Ferricytochrome + Nitrite + H2O (R03071, EC 1.9.6.1). Catalysed by nitrate reductase (cytochrome): napA.
(2) Nitrite => Ammonia. Ammonia + 3 NAD+ + 2 H2O <=> Nitrite + 3 NADH + 3 H+ (R00787, EC 1.7.1.15). Catalysed by nitrite reductase (NADH) large subunit: nirB (DR64_4365); nitrite reductase (NADH) small subunit: nirD (DR64_4364).

Further reactions
Nitrogen => Ammonia. 16 ATP + Nitrogen + 8 Reduced ferredoxin + 8 H+ + 16 H2O <=> 16 Orthophosphate + 16 ADP + 8 Oxidized ferredoxin + 2 Ammonia + Hydrogen (R05185, EC 1.18.6.1). Catalysed by nitrogenase molybdenum-iron protein alpha chain: nifD (DR64_6773); nitrogenase iron protein NifH: nifH (DR64_6772); nitrogenase molybdenum-iron protein beta chain: nifK (DR64_6774).

The pathway described above: Nitrogen cycle - Paraburkholderia xenovorans LB400
KEGG pathway bxb01310
Class: Pathway map

This map is essentially the same as map00910 Nitrogen metabolism, but an emphasis here is how chemical compounds are transformed as a biogeochemical cycle and how different microorganisms are involved in specific transformation processes represented by KEGG module M numbers. They include: nitrogen fixation of converting atmospheric nitrogen to ammonia by diazotrophs, such as Rhizobium and Klebsiella, nitrification or oxidation of ammonia to nitrite and nitrate by denitrifying bacteria, such as Nitrosospira, denitrification or reduction of nitrate ultimately to molecular nitrogen by denitrifying bacteria, such as Pseudomonas, dissimilatory nitrate reduction from nitrate to ammonia by many bacteria including Enterobacteria, and annamox or anaerobic ammonium oxidation for conversion of nitrite and ammonium ion directly to molecular nitrogen by certain Planctomycetota. In the nitrogen cycle, eukaryotes are involved only in the energy-consuming assimilatory nitrate reduction. More details of organism groups responsible for each transformation step can be viewed from Taxonomy mapping.

Modules complete in this genome
Dissimilatory nitrate reduction, nitrate => ammonia (M00530)
Nitrogen fixation, nitrogen => ammonia (M00175)
